One subsystem of Path2Models BMID000000141719, a genome-scale metabolic model of Bifidobacterium longum subsp. infantis (strain 157F): 6 reactions and 6 genes.
The model assigns no subsystems; reactions are grouped by the KEGG pathway of their KEGG reaction, so a group may be only a fragment of its pathway. Arrows are two-way because the pipeline did not curate directions.

1. D-fructose-1,6-bisphosphate D-glyceraldehyde-3-phosphate-lyase (glycerone-phosphate-forming), EC 4.1.2.13
   D-fructofuranose 1,6-bisphosphate(4-) ⇌ D-glyceraldehyde 3-phosphate + glycerone phosphate  (intracellular)
   Genes: BLIF_0080

2. D-glyceraldehyde-3-phosphate aldose-ketose-isomerase, EC 5.3.1.1
   glycerone phosphate ⇌ D-glyceraldehyde 3-phosphate  (intracellular)
   Genes: BLIF_1094

3. D-Fructose 1-phosphate D-glyceraldehyde-3-phosphate-lyase, EC 4.1.2.13
   D-glyceraldehyde + glycerone phosphate ⇌ D-fructofuranose 1-phosphate(2-)  (intracellular)
   Genes: BLIF_0080

4. alpha-D-Glucose aldose-ketose-isomerase, EC 5.3.1.5
   alpha-D-glucose ⇌ beta-D-fructofuranose  (intracellular)
   Genes: BLIF_1627

5. ATP:D-fructose 6-phosphotransferase, EC 2.7.1.1, 2.7.1.4
   H(+) + ADP + beta-D-fructofuranose 6-phosphate(2-) ⇌ beta-D-fructofuranose + ATP  (intracellular)
   Genes: BLIF_1303

6. R03234, EC 1.1.1.-
   H(+) + NADPH + L-sorbose 1-phosphate ⇌ D-glucitol 6-phosphate + NADP(+)  (intracellular)
   Genes: BLIF_1537 or BLIF_1626

Subsystem: Fructose and mannose metabolism